Steroid biosynthesis in Janthinobacterium sp. (strain Marseille)
Subsystem of Path2Models BMID000000140217, a genome-scale metabolic model of Janthinobacterium sp. (strain Marseille). It holds 3 reactions and 1 gene.
The model assigns no subsystems; reactions are grouped by the KEGG pathway of their KEGG reaction, so a group may be only a fragment of its pathway. Arrows are two-way because the pipeline did not curate directions.

reaction | equation | compartment | EC | gene rule | PMID
MNXR59177_i: farnesyl-diphosphate:farnesyl-diphosphate farnesyltransferase | 2 Farnesyl diphosphate <-> diphosphate(3-) + presqualene diphosphate | intracellular | 2.5.1.-, 2.5.1.103, 2.5.1.21, 2.5.1.96 | MetaCyc_GJ8U_1563_MONOMER | -
MNXR8602_i: presqualene-diphosphate diphosphate-lyase (reducing, squalene-forming) | H(+) + presqualene diphosphate + NADPH <-> diphosphate(3-) + squalene + NADP(+) | intracellular | 1.3.1.-, 1.3.1.96, 2.5.1.21 | MetaCyc_GJ8U_1563_MONOMER | -
MNXR4898_i: squalene,NADPH:oxygen oxidoreductase (2,3-epoxidizing) | H(+) + squalene + dioxygen + NADPH <-> (S)-2,3-epoxysqualene + H2O + NADP(+) | intracellular | 1.14.13.132, 1.14.99.7 | - | -